# De Novo Triacylglycerol Biosynthesis TG(18:2(9Z,12Z)/20:0/24:0) (SMP0090744, PW091764)

Organism: Rattus norvegicus
Category: Metabolic

## Reactions and transport
1. NADH + Dihydroxyacetone phosphate + Hydrogen Ion => NAD + Glycerol 3-phosphate; enzyme: Glycerol-3-phosphate dehydrogenase [NAD(+)], cytoplasmic (Gpd1l)
2. Linoleoyl-CoA + Glycerol 3-phosphate => Coenzyme A + LPA(18:2(9Z,12Z)/0:0); enzyme: Glycerol-3-phosphate acyltransferase 2, mitochondrial (Gpat2)
3. Transport: LPA(18:2(9Z,12Z)/0:0) [Mitochondrial Outer Membrane] => LPA(18:2(9Z,12Z)/0:0) [Endoplasmic Reticulum Membrane]
4. Eicosanoyl-CoA + LPA(18:2(9Z,12Z)/0:0) => Coenzyme A + PA(18:2(9Z,12Z)/20:0); enzyme: 1-acylglycerol-3-phosphate O-acyltransferase 1
5. PA(18:2(9Z,12Z)/20:0) + Water => DG(18:2(9Z,12Z)/20:0/0:0) + Phosphate; enzyme: Lipin 2
6. Tetracosanoyl-CoA + DG(18:2(9Z,12Z)/20:0/0:0) => Coenzyme A + TG(18:2(9Z,12Z)/20:0/24:0); enzyme: Diacylglycerol O-acyltransferase (Dgat1)

## Linked pathways
Glycolysis via Dihydroxyacetone phosphate

## Proteins
Glycerol-3-phosphate dehydrogenase [NAD(+)] (Gpd1l, D3ZAP9); Glycerol-3-phosphate acyltransferase 2, mitochondrial (Gpat2, D3ZI76); 1-acylglycerol-3-phosphate O-acyltransferase 1; Lipin 2; Diacylglycerol O-acyltransferase 1 (Dgat1, Q9ERM3)

## Metabolites
Coenzyme A; DG(18:2(9Z,12Z)/20:0/0:0); Dihydroxyacetone phosphate; Eicosanoyl-CoA; Glycerol 3-phosphate; Hydrogen Ion; LPA(18:2(9Z,12Z)/0:0); Linoleoyl-CoA; NAD; NADH; PA(18:2(9Z,12Z)/20:0); Phosphate; TG(18:2(9Z,12Z)/20:0/24:0); Tetracosanoyl-CoA; Water

## Summary
A triglyceride (TG, triacylglycerol, TAG, or triacylglyceride) is an ester derived from glycerol and three fatty acids. Triglycerides are the main constituents of body fat in humans and other animals, as well as vegetable fat. They are also present in the blood to enable the bidirectional transference of adipose fat and blood glucose from the liver, and are a major component of human skin oils (Wikipedia). De novo biosynthesis of triglycerides is also known as the phosphatidic acid pathway, and it is mainly associated with the liver and adipose tissue. All membrane-localized enzymes are coloured dark green in the image. First, dihydroxyacetone phosphate (or glycerone phosphate) from glycolysis is used by the cytosolic enzyme glycerol-3-phosphate dehydrogenase [NAD(+)] to synthesize sn-glycerol 3-phosphate. Second, the mitochondrial outer membrane enzyme glycerol-3-phosphate acyltransferase esterifies an acyl-group to the sn-1 position of sn-glycerol 3-phosphate to form 1-acyl-sn-glycerol 3-phosphate (lysophosphatidic acid or LPA). The next three steps are localized to the endoplasmic reticulum membrane. The enzyme 1-acyl-sn-glycerol-3-phosphate acyltransferase converts LPA into phosphatidic acid (1,2-diacyl-sn-glycerol 3-phosphate) by esterifying an acyl-group to the sn-2 position of the glycerol backbone. Next, magnesium-dependent phosphatidate phosphatase catalyzes the conversion of phosphatidic acid into diacylglycerol. Last, the enzyme diacylglycerol O-acyltransferase synthesizes triacylglycerol from diacylglycerol and a fatty acyl-CoA.